1287303.0 (lanl/friendlyNets): adenosylcobalamin biosynthesis II (aerobic)
Organism: Mesorhizobium sp. LSHC432A00
3 reactions and 3 genes.
The model file names no subsystems; reactions are grouped by the subsystem or pathway that their identifiers have in BiGG, VMH, KEGG or MetaCyc, so a group may be only a fragment of its pathway.

reaction | equation | compartment | EC | gene rule | PMID
S-adenosyl-L-methionine:uroporphyrinogen-III C-methyltransferase | S-Adenosyl-L-methionine + UroporphyrinogenIII <=> Precorrin 1 + S-Adenosyl-homocysteine + H+ | cytosol | 2.1.1.107 | ESX39556.1 or ESX35449.1 | -
S-adenosyl-L-methionine:precorrin-1 C-methyltransferase | S-Adenosyl-L-methionine + Precorrin 1 <=> S-Adenosyl-homocysteine + Precorrin 2 | cytosol | 2.1.1.107 | ESX39556.1 or ESX35449.1 | -
rxn41287_c0 | O2 + FMNH2 <=> dialurate + H+ + D-Erythrose4-phosphate + Dimethylbenzimidazole | cytosol | 1.13.11.79 | ESX36374.1 or ESX36374.1 | -

Genes: ESX39556.1, ESX35449.1, ESX36374.1